vitamin K-epoxide cycle in Ectocarpus
Subsystem of 16bestgem Ectocarpus sp6 SP, a genome-scale metabolic model of Ectocarpus. It holds 4 reactions and 4 genes.

reaction | equation | compartment | EC | gene rule | PMID
2-Methyl-3-phytyl-1,4-naphthoquinone:oxidized-dithiothreitol | vitamin K 2,3-epoxide + a protein with reduced L-cysteine residues → phylloquinone + H2O + a protein with a disulfide bond | cytosol | - | Ecto_sp6_S_contig40_11693_1 | -
RXN-19671 | NAD(P)H + phylloquinone + H+ → NAD(P)+ + phylloquinol | cytosol | - | (Ecto_sp6_S_contig19_5511_1) or (Ecto_sp6_S_contig35_10444_1) | -
gamma-glutamyl carboxylase | CO2 + a [protein]-α-L-glutamate + phylloquinol + dioxygen → a [protein] 4-carboxy-L-glutamate + vitamin K 2,3-epoxide + H+ + H2O | cytosol | - | Ecto_sp6_S_contig32_9780_1 | -
RXN-19672 | a protein with reduced L-cysteine residues + phylloquinone → phylloquinol + a protein with a disulfide bond | cytosol | - | Ecto_sp6_S_contig40_11693_1 | -

Genes: Ecto_sp6_S_contig40_11693_1, Ecto_sp6_S_contig32_9780_1, Ecto_sp6_S_contig19_5511_1, Ecto_sp6_S_contig35_10444_1